SRR9220011.asm1 (Gibbons-Lab/2021_microbiome_course_data): Vitamin B12 and protoheme metabolism
Organism: an organism or community that the file does not name
3 reactions and 2 genes.
The model file names no subsystems; reactions are grouped by the subsystem or pathway that their identifiers have in BiGG, VMH, KEGG or MetaCyc, so a group may be only a fragment of its pathway.

1. GDOCBIK
   Adenosyl cobinamide + GTP <-> Adenosyl cobinamide phosphate + GDP + H+  (cytosol)
   Genes: k141_12_2

2. SAMU3
   S-Adenosyl-L-methionine + 7 H+ + Uroporphyrinogen III -> S-Adenosyl-L-homocysteine + Precorrin-1  (cytosol)
   Genes: k141_173_31

3. ALMPC
   S-Adenosyl-L-methionine + Precorrin-1 -> S-Adenosyl-L-homocysteine + Dihydrosirohydrochlorin + 8 H+  (cytosol)
   Genes: k141_173_31